Purine synthesis in Acinetobacter pittii TG6411
Subsystem of AGORA2 Acinetobacter pittii TG6411, a genome-scale metabolic model of Acinetobacter pittii TG6411, version 2.01. It holds 12 reactions and 13 genes.

- N6-(1,2-Dicarboxyethyl)-AMP ⇌ AMP + Fumarate in the cytosol. adenylsuccinate lyase (EC 4.3.2.2), encoded by (B801_RS0107780 or WP_002118712.1) or (WP_002118712.1 or B801_RS0107780).
- (S)-2-[5-Amino-1-(5-phospho-D-ribosyl)imidazole-4-carboxamido]succinate ⇌ 5-Amino-1-(5-Phospho-D-ribosyl)imidazole-4-carboxamide + Fumarate in the cytosol. adenylosuccinate lyase (EC 4.3.2.2), encoded by (WP_002118712.1 or B801_RS0107780) or (WP_002118712.1 or B801_RS0107780).
- 10-Formyltetrahydrofolate + 5-Amino-1-(5-Phospho-D-ribosyl)imidazole-4-carboxamide ⇌ 5-Formamido-1-(5-phospho-D-ribosyl)imidazole-4-carboxamide + 5,6,7,8-Tetrahydrofolate in the cytosol. Phosphoribosylaminoimidazolecarboxamide Formyltransferase (EC 2.1.2.3), encoded by 1221309.3.190_12.peg.
- H2O + IMP ⇌ 5-Formamido-1-(5-phospho-D-ribosyl)imidazole-4-carboxamide in the cytosol. IMP Cyclohydrolase (EC 2.1.2.3, 3.5.4.10), encoded by 1221309.3.190_12.peg.
- L-glutamine + H2O + 5-Phospho-alpha-D-ribose 1-diphosphate → L-glutamate + Diphosphate + 5-Phospho-beta-D-ribosylamine in the cytosol. Glutamine Phosphoribosyldiphosphate Amidotransferase (EC 2.4.2.14), encoded by 1221309.3.247.peg.
- ATP + Glycine + 5-Phospho-beta-D-ribosylamine → ADP + N1-(5-Phospho-D-ribosyl)glycinamide + H+ + phosphate in the cytosol. phosphoribosylglycinamide synthetase (EC 6.3.4.13), encoded by 1221309.3.191.peg.
- 10-Formyltetrahydrofolate + N1-(5-Phospho-D-ribosyl)glycinamide → N2-Formyl-N1-(5-phospho-D-ribosyl)glycinamide + H+ + 5,6,7,8-Tetrahydrofolate in the cytosol. phosphoribosylglycinamide formyltransferase, irreversible (EC 2.1.2.2), encoded by 1221309.3.1385_3.peg or 1221309.3.2559_4.peg.
- ATP + N2-Formyl-N1-(5-phospho-D-ribosyl)glycinamide + L-glutamine + H2O → ADP + 2-(Formamido)-N1-(5-phospho-D-ribosyl)acetamidine + L-glutamate + H+ + phosphate in the cytosol. Phosphoribosylformylglycinamidine Synthase (EC 6.3.5.3), encoded by 1221309.3.1407_5_6.peg or 1221309.3.1407_5_6.peg.
- ATP + 2-(Formamido)-N1-(5-phospho-D-ribosyl)acetamidine → ADP + 5-amino-1-(5-phospho-D-ribosyl)imidazole + 2 H+ + phosphate in the cytosol. phosphoribosylaminoimidazole synthase (EC 6.3.3.1), encoded by 1221309.3.1386_8.peg.
- 5-amino-1-(5-phospho-D-ribosyl)imidazole + ATP + Bicarbonate → 5-amino-1-(5-phospho-D-ribosyl)imidazole-4-carboxylate + ADP + H+ + phosphate in the cytosol. Phosphoribosylaminoimidazole carboxylase (EC 4.1.1.21), encoded by 1221309.3.2131_9.peg.
- 5-amino-1-(5-phospho-D-ribosyl)imidazole-4-carboxylate + L-aspartate + ATP → (S)-2-[5-Amino-1-(5-phospho-D-ribosyl)imidazole-4-carboxamido]succinate + ADP + H+ + phosphate in the cytosol. phosphoribosylaminoimidazolesuccinocarboxamide synthase (EC 6.3.2.6), encoded by 1221309.3.1007_10.peg.
- ATP + Formate + N1-(5-Phospho-D-ribosyl)glycinamide → ADP + N2-Formyl-N1-(5-phospho-D-ribosyl)glycinamide + H+ + phosphate in the cytosol. GAR transformylase-T (EC 2.1.2.-), encoded by B801_RS0113140 or WP_017399890.1.

Genes: B801_RS0107780, WP_002118712.1, 1221309.3.190_12.peg, 1221309.3.2131_9.peg, 1221309.3.1385_3.peg, 1221309.3.2559_4.peg, B801_RS0113140, WP_017399890.1, 1221309.3.247.peg, 1221309.3.191.peg, 1221309.3.1386_8.peg, 1221309.3.1007_10.peg, 1221309.3.1407_5_6.peg